Gut microbiome atlas model msp_0075: alpha-Linolenic acid metabolism
Organism: Lachnospiraceae bacterium GAM79 / [Clostridium] sp. CAG:91 & sp. 2789STDY5834873 (metagenomic species pangenome msp_0075)
3 reactions.
The model file names no subsystems; reactions are grouped by the subsystem or pathway that their identifiers have in BiGG, VMH, KEGG or MetaCyc, so a group may be only a fragment of its pathway.

1. rxn07679, EC 4.2.1.17, 4.2.1.74
   H2O + trans-2-Enoyl-OPC8-CoA → 3-Hydroxy-OPC8-CoA  (cytosol)

2. rxn07683, EC 4.2.1.17, 4.2.1.74
   H2O + trans-2-Enoyl-OPC6-CoA → 3-Hydroxy-OPC6-CoA  (cytosol)

3. rxn07687, EC 4.2.1.17, 4.2.1.74
   H2O + trans-2-Enoyl-OPC4-CoA → 3-Hydroxy-OPC4-CoA  (cytosol)